Thiamine metabolism in Lentilactobacillus rapi DSM 19907 = JCM 15042
Subsystem of Lactobacillus rapi DSM 19907 = JCM 15042 (Tjmoutinho/Lactobacillus), a genome-scale metabolic model of Lentilactobacillus rapi DSM 19907 = JCM 15042. It holds 7 reactions and 7 genes.
The model file names no subsystems; reactions are grouped by the subsystem or pathway that their identifiers have in BiGG, VMH, KEGG or MetaCyc, so a group may be only a fragment of its pathway.

- ATP + Thiamin <-> AMP + TPP + H+ in the cytosol. ATP:thiamine diphosphotransferase (EC 2.7.6.2), encoded by 1423795_._5_._peg_._313.
- ATP + H+ + Thiamine phosphate <-> ADP + TPP in the cytosol. ATP:thiamin-phosphate phosphotransferase (EC 2.7.4.16), encoded by 1423795_._5_._peg_._372.
- H2O + Thiamin -> H+ + Toxopyrimidine + 4-Methyl-5--2-hydroxyethyl-thiazole in the cytosol. Thiamin hydrolase (EC 3.5.99.2), encoded by 1423795_._5_._peg_._2354.
- ATP + Toxopyrimidine <-> ADP + H+ + 4-Amino-5-phosphomethyl-2-methylpyrimidine in the cytosol. ATP:4-amino-5-hydroxymethyl-2-methylpyrimidine 5-phosphotransferase (EC 2.7.1.49), encoded by 1423795_._5_._peg_._2472 or 1423795_._5_._peg_._2781.
- ATP + H+ + 4-Amino-5-phosphomethyl-2-methylpyrimidine <-> ADP + 4-Amino-2-methyl-5-diphosphomethylpyrimidine in the cytosol. ATP:4-amino-2-methyl-5-phosphomethylpyrimidine phosphotransferase (EC 2.7.4.7), encoded by 1423795_._5_._peg_._2472 or 1423795_._5_._peg_._2781.
- 4-Methyl-5--2-phosphoethyl-thiazole + 4-Amino-2-methyl-5-diphosphomethylpyrimidine <-> PPi + Thiamine phosphate in the cytosol. 2-methyl-4-amino-5-hydroxymethylpyrimidine-diphosphate:4-methyl-5-(2-phosphoethyl)-thiazole 2-methyl-4-aminopyridine-5-methenyltransferase (EC 2.5.1.3), encoded by 1423795_._5_._peg_._2473.
- ATP + 4-Methyl-5--2-hydroxyethyl-thiazole <-> ADP + H+ + 4-Methyl-5--2-phosphoethyl-thiazole in the cytosol. ATP:4-methyl-5-(2-hydroxyethyl)-thiazole 2-phosphotransferase (EC 2.7.1.50), encoded by 1423795_._5_._peg_._2471.